glycogen degradation I in Prevotella sp.
Subsystem of Prevotella_sp._TF2-5_[PrespTF25_FD]-draft (thh32/MiMiC2), a genome-scale metabolic model of Prevotella sp.. It holds 8 reactions and 2 genes.

- Ribose 1-phosphate <-> ribose-5-phosphate in the cytosol. D-Ribose 1,5-phosphomutase (EC 5.4.2.2, 2.7.5.1), encoded by scaffold00006_104575_103238. MetaNetX MNXR106810.
- alpha-D-Hexose 1-phosphate <-> alpha-D-Hexose 6-phosphate in the cytosol. alpha-D-Hexose 1-phosphate 1,6-phosphomutase (EC 5.4.2.2, 2.7.5.1), encoded by scaffold00006_104575_103238. KEGG R03319; MetaNetX MNXR108091.
- Phosphate + Starch -> Glucose-1-phosphate + Amylose in the cytosol. 1,4-alpha-D-Glucan:orthophosphate alpha-D-glucosyltransferase (EC 2.4.1.1), encoded by scaffold00006_191894_189396.
- Glucose-1-phosphate <-> D-glucose-6-phosphate in the cytosol. alpha-D-Glucose 1-phosphate 1,6-phosphomutase (EC 5.4.2.2, 2.7.5.1), encoded by scaffold00006_104575_103238. KEGG R08639; MetaNetX MNXR102548.
- Phosphate + branching glycogen <-> Glucose-1-phosphate + glycogen(n-1)branch in the cytosol. glycogen phosphorylase (EC 2.4.1.1), encoded by scaffold00006_191894_189396.
- Glucose-1-phosphate <-> beta-D-Glucose 6-phosphate in the cytosol. alpha-D-glucose 1,6-phosphomutase (EC 5.4.2.2, 2.7.5.1), encoded by scaffold00006_104575_103238.
- Ribose 1-phosphate <-> alpha-D-Ribose 5-phosphate in the cytosol. D-Ribose 1,5-phosphomutase (EC 5.4.2.2, 2.7.5.1), encoded by scaffold00006_104575_103238.
- Phosphate + Dextrin -> Glucose-1-phosphate + Amylose in the cytosol. R06185 (EC 2.4.1.1), encoded by scaffold00006_191894_189396.